Purine metabolism in Saccharomyces cerevisiae S288C
Subsystem of The Consensus Genome-Scale Metabolic Model of Yeast (SandraCastilloPriego/CarveFungi), a genome-scale metabolic model of Saccharomyces cerevisiae S288C. It holds 98 reactions and 57 genes.

- 3',5'-cyclic dAMP + H2O → dAMP + H+ in the cytoplasm. 3',5'-cyclic-nucleotide phosphodiesterase (EC 3.1.4.53), encoded by PDE2.
- dAMP + H2O → 2'-deoxyadenosine + phosphate in the cytoplasm. 5'-nucleotidase (dAMP), encoded by YGK1 or YBR242W.
- 2'-deoxyadenosine + H+ + H2O → 2'-deoxyinosine + ammonium in the cytoplasm. deoxyadenosine deaminase (EC 3.5.4.2), encoded by AAH1.
- ATP + dAMP ⇌ ADP + dADP in the cytoplasm. deoxyadenylate kinase, encoded by FAP7.
- dATP + GMP ⇌ dADP + GDP in the cytoplasm. guanylate kinase (GMP:dATP) (EC 2.7.4.8), encoded by GUK1.
- ATP + dADP → ADP + dATP in the cytoplasm. nucleoside diphosphate kinase (EC 2.7.4.6), encoded by YNK1.
- dATP + H+ + H2O → ammonium + dITP in the cytoplasm. dATP deamination, no gene assigned.
- ATP + dIDP ⇌ ADP + dITP in the cytoplasm. nucleoside diphosphate kinase (EC 2.7.4.6), encoded by YNK1.
- dATP + H2O → dAMP + diphosphate + H+ in the cytoplasm. Inosine triphosphate pyrophosphatase (ITPase) (Inosine triphosphatase) (EC 3.6.1.9) (Hydroxylaminopurine sensitivity protein 1) (Non-canonical purine NTP pyrophosphatase) (Non-standard purine NTP pyrophosphatase) (Nucleoside-triphosphate diphosphatase) (Nucleoside-triphosphate pyrophosphatase) (NTPase), encoded by HAM1. added after new annotation (PR #142)
- dATP + H2O → dADP + H+ + phosphate in the cytoplasm. Endopolyphosphatase (EC 3.6.1.10) (Deoxyadenosine triphosphate phosphohydrolase) (dATP phosphohydrolase) (EC 3.6.1.-) (Exopolyphosphatase) (EC 3.6.1.11) (Phosphate metabolism protein 5), encoded by PPN1. added after new annotation (PR #142)
- dADP + H+ + H2O → ammonium + dIDP in the cytoplasm. dADP deamination, no gene assigned.
- 3',5'-cyclic IMP + H2O → H+ + IMP in the cytoplasm. 3',5'-cyclic-nucleotide phosphodiesterase (EC 3.1.4.53), encoded by PDE2.
- H2O + IMP → inosine + phosphate in the cytoplasm. 5'-nucleotidase (IMP) (EC 3.1.3.99), encoded by ISN1. PMID 12735798.
- inosine + phosphate ⇌ alpha-D-ribose 1-phosphate(2-) + hypoxanthine in the cytoplasm. inosine phosphorylase (EC 2.4.2.1), encoded by PNP1. PMID 23670538.
- guanosine + phosphate ⇌ alpha-D-ribose 1-phosphate(2-) + guanine in the cytoplasm. guanosine phosphorylase (EC 2.4.2.1), encoded by PNP1. PMID 23670538.
- adenosine + phosphate ⇌ adenine + alpha-D-ribose 1-phosphate(2-) in the cytoplasm. adenosine phosphorylase (EC 2.4.2.1), encoded by PNP1. New rxns from databases curation (PR #304)
- adenine + H+ + H2O → ammonium + hypoxanthine in the cytoplasm. adenine deaminase (EC 3.5.4.2), encoded by AAH1.
- hypoxanthine + PRPP → diphosphate + IMP in the cytoplasm. hypoxanthine phosphoribosyltransferase (Hypoxanthine) (EC 2.4.2.8), encoded by HPT1.
- GTP + IMP + L-aspartate → adenylo-succinate + GDP + 2 H+ + phosphate in the cytoplasm. adenylosuccinate synthase (EC 6.3.4.4), encoded by ADE12.
- adenylo-succinate ⇌ AMP + fumarate in the cytoplasm. adenylosuccinate lyase (EC 4.3.2.2), encoded by ADE13.
- H2O + IMP + NAD → H+ + NADH + xanthosine-5-phosphate in the cytoplasm. IMP dehydrogenase (EC 1.1.1.205), encoded by IMD2 or IMD3 or IMD4. PMID 11003640.
- ATP + H2O + L-glutamine + xanthosine-5-phosphate → AMP + diphosphate + GMP + 2 H+ + L-glutamate in the cytoplasm. GMP synthase (EC 6.3.5.2), encoded by GUA1.
- ATP + GMP → ADP + GDP in the cytoplasm. guanylate kinase (EC 2.7.4.8), encoded by GUK1.
- GMP + H2O → guanosine + phosphate in the cytoplasm. 5'-nucleotidase (GMP), encoded by PHM8. PMID 23670538.
- ATP + guanosine → ADP + GMP + H+ in the cytoplasm. guanosine kinase, no gene assigned.
- H2O + xanthosine-5-phosphate → phosphate + xanthosine in the cytoplasm. 5'-nucleotidase (XMP), no gene assigned.
- phosphoribosyl-formamido-carboxamide ⇌ H2O + IMP in the cytoplasm. inosine monophosphate cyclohydrolase (EC 2.1.2.3, 3.5.4.10), encoded by ADE16 or ADE17.
- adenine + PRPP → AMP + diphosphate in the cytoplasm. adenine phosphoribosyltransferase (EC 2.4.2.7), encoded by APT2 or APT1. PMID 9864350.
- guanine + H+ + H2O → 9H-xanthine + ammonium in the cytoplasm. guanine deaminase (EC 3.5.4.3), encoded by GUD1. PMID 15565584.
- 9H-xanthine + PRPP → diphosphate + xanthosine-5-phosphate in the cytoplasm. xanthine phosphoribosyltransferase (EC 2.4.2.-), encoded by XPT1.
- guanine + PRPP → diphosphate + GMP in the cytoplasm. guanine phosphoribosyltransferase (EC 2.4.2.8), encoded by HPT1.
- 2'-deoxyguanosine + phosphate ⇌ guanine + 2-deoxy-D-ribose 1-phosphate in the cytoplasm. deoxyguanosine phosphorylase (EC 2.4.2.1), encoded by PNP1. New rxns from databases curation (PR #304)
- ATP + inosine → ADP + H+ + IMP in the cytoplasm. insosine kinase, no gene assigned.
- 3',5'-cyclic CMP + H2O → CMP + H+ in the cytoplasm. 3',5'-cyclic-nucleotide phosphodiesterase (EC 3.1.4.53), encoded by PDE2.
- AMP + H+ + H2O → ammonium + IMP in the cytoplasm. adenosine monophosphate deaminase (EC 3.5.4.6), encoded by AMD1.
- ATP → 3',5'-cyclic AMP + diphosphate in the cytoplasm. adenylate cyclase (EC 4.6.1.1), encoded by CYR1.
- 3',5'-cyclic AMP + H2O → AMP + H+ in the cytoplasm. 3',5'-cyclic-nucleotide phosphodiesterase (EC 3.1.4.17, 3.1.4.53), encoded by PDE1 or PDE2.
- AMP + ATP → 2 ADP in the cytoplasm. adenylate kinase (EC 2.7.4.3), encoded by FAP7 or ADK1.
- AMP + ATP → 2 ADP in the mitochondrion. adenylate kinase (EC 2.7.4.10), encoded by ADK2.
- AMP + GTP ⇌ ADP + GDP in the mitochondrion. adenylate kinase (GTP) (EC 2.7.4.10), encoded by ADK2.
- allantoin + H2O ⇌ allantoate + H+ in the cytoplasm. allantoinase, reaction (EC 3.5.2.5), encoded by DAL1. PMID 4604238.
- allantoate + H2O ⇌ urea + ureidoglycolic acid in the cytoplasm. allantoate amidinohydrolase (EC 3.5.3.4), encoded by DAL2. PMID 4604238. KEGG ID curated (PR #220)
- 2 H+ + H2O + ureidoglycolic acid → 2 ammonium + CO2 + glyoxylate in the cytoplasm. ureidoglycolate hydrolase (EC 4.3.2.3), encoded by DAL3. PMID 1776360.
- ureidoglycolic acid → glyoxylate + urea in the cytoplasm. ureidoglycolate hydrolase (EC 4.3.2.3), encoded by DAL3. New rxns from databases curation (PR #304)
- ADP + ATP + H+ → P(1),P(4)-bis(5'-adenosyl) tetraphosphate + phosphate in the cytoplasm. ATP adenylyltransferase (EC 2.7.7.5, 2.7.7.53), encoded by APA2.
- H2O + P(1),P(4)-bis(5'-adenosyl) tetraphosphate ⇌ 2 ADP + 2 H+ in the cytoplasm. Ap4A hydrolase (EC 3.6.1.29), encoded by HNT2.
- ADP + GTP + H+ → P1-(5'-adenosyl),P4-(5'-guanosyl) tetraphosphate + phosphate in the cytoplasm. ATP adenylyltransferase (EC 2.7.7.53), encoded by APA1.
- GDP + GTP + H+ → P(1),P(4)-bis(5'-guanosyl) tetraphosphate + phosphate in the cytoplasm. ATP adenylyltransferase (EC 2.7.7.53), encoded by APA1.
- ADP + H2O → AMP + H+ + phosphate in the cytoplasm. nucleoside diphosphatase (EC 3.6.1.5), encoded by YND1. PMID 10409709.
- GDP + H2O → GMP + H+ + phosphate in the cytoplasm. nucleoside diphosphatase (EC 3.6.1.5), encoded by YND1. PMID 10409709.
- ATP + GDP → ADP + GTP in the cytoplasm. nucleoside diphosphate kinase (EC 2.7.4.6), encoded by YNK1.
- GTP + H2O → GDP + H+ + phosphate in the cytoplasm. nucleoside triphosphatase (EC 3.6.1.5), encoded by FUN12 or DNM1 or YND1. PMID 10409709.
- GDP + H2O → GMP + H+ + phosphate in the Golgi. nucleoside-diphosphatase (GDP), Golgi (EC 3.6.1.42), encoded by GDA1.
- H2O + L-glutamine + PRPP → 5-phosphoribosylamine + diphosphate + L-glutamate in the cytoplasm. phosphoribosylpyrophosphate amidotransferase (EC 2.4.2.14), encoded by ADE4.
- 5-phosphoribosylamine + ATP + L-glycine → 5-phospho-ribosyl-glycineamide + ADP + H+ + phosphate in the cytoplasm. phosphoribosylglycinamidine synthetase (EC 6.3.3.1, 6.3.4.13), encoded by ADE57 [ADE5,7].
- 10-formyl-THF + 5-phospho-ribosyl-glycineamide → 5'-phosphoribosyl-N-formylglycineamide + H+ + THF in the cytoplasm. glycinamide ribotide transformylase (EC 2.1.2.2), encoded by ADE8.
- 5'-phosphoribosyl-N-formylglycineamide + ATP + H2O + L-glutamine → 5'-phosphoribosyl-N-formylglycineamidine + ADP + H+ + L-glutamate + phosphate in the cytoplasm. 5'-phosphoribosylformyl glycinamidine synthetase (EC 6.3.5.3), encoded by ADE6.
- 5'-phosphoribosyl-N-formylglycineamidine + ATP → 5'-phosphoribosyl-5-aminoimidazole + ADP + H+ + phosphate in the cytoplasm. phopshoribosylaminoimidazole synthetase (EC 6.3.3.1, 6.3.4.13), encoded by ADE57 [ADE5,7]. MetaNetX ID curated (PR #220) | alternative MetaNetX ID MNXR108734 (PR #220) | model.S(601,678) curated (PR #222)
- 5'-phosphoribosyl-5-aminoimidazole + CO2 → H+ + phosphoribosyl-carboxy-aminoimidazole in the cytoplasm. phosphoribosylaminoimidazole-carboxylase (EC 4.1.1.21), encoded by ADE2. alternative MetaNetX ID MNXR136160 (PR #220) | KEGG ID curated (PR #220) | alternative KEGG ID "R07404, R7405" (PR #220) | model.S(288,700) curated (PR #222) | model.S(324,700) curated (PR #222) | model.S(610,700) curated (PR #222) | model.S(1035,700) curated (PR #222)
- ATP + L-aspartate + phosphoribosyl-carboxy-aminoimidazole → 5'-phosphoribosyl-4-(N-succinocarboxamide)-5-aminoimidazole + ADP + 2 H+ + phosphate in the cytoplasm. phosphoribosyl amino imidazolesuccinocarbozamide synthetase (EC 6.3.2.6), encoded by ADE1. model.S(601,697) curated (PR #222)
- 5'-phosphoribosyl-4-(N-succinocarboxamide)-5-aminoimidazole → AICAR + fumarate in the cytoplasm. adenylosuccinate lyase (AICAR) (EC 4.3.2.2), encoded by ADE13.
- 10-formyl-THF + AICAR ⇌ phosphoribosyl-formamido-carboxamide + THF in the cytoplasm. phosphoribosylaminoimidazolecarboxamide formyltransferase (EC 2.1.2.3, 3.5.4.10), encoded by ADE16 or ADE17.
- guanosine + phosphate ⇌ alpha-D-ribose 1-phosphate(2-) + guanine in the mitochondrion. guanosine phosphorylase (EC 2.4.2.1), encoded by PNP1. PMID 23670538.
- ATP + H+ + TRX1 → dATP + H2O + TRX1 disulphide in the cytoplasm. ribonucleoside-triphosphate reductase (ATP), encoded by TRX2. alternative MetaNetX ID MNXR137376 (PR #220) | model.S(601,741) curated (PR #222)
- GTP + H+ + TRX1 → dGTP + H2O + TRX1 disulphide in the cytoplasm. ribonucleoside-triphosphate reductase (GTP), encoded by TRX2. alternative MetaNetX ID MNXR137377 (PR #220) | model.S(601,743) curated (PR #222)
- dGTP + H2O → dGDP + H+ + phosphate in the cytoplasm. nucleoside-triphosphatase (dGTP), no gene assigned.
- ATP + dGMP ⇌ ADP + dGDP in the cytoplasm. deoxyguanylate kinase (dGMP:ATP) (EC 2.7.4.8), encoded by GUK1.
- ATP + dGDP → ADP + dGTP in the cytoplasm. nucleoside diphosphate kinase (EC 2.7.4.6), encoded by YNK1.
- dGTP + H2O → dGMP + diphosphate + H+ in the cytoplasm. 2'-Deoxyguanosine 5'-triphosphate diphosphohydrolase (EC 3.6.1.9), encoded by HAM1. added after new annotation (PR #142)
- dGMP + H2O → 2'-deoxyguanosine + phosphate in the cytoplasm. 5'-nucleotidase (dGMP), encoded by YGK1 or YBR242W.
- dGDP + H2O → dGMP + H+ + phosphate in the cytoplasm. nucleoside-diphosphatase (dGDP), no gene assigned.
- ADP + H+ + TRX1 → dADP + H2O + TRX1 disulphide in the cytoplasm. ribonucleotide reductase (EC 1.17.4.1), encoded by RNR1 or RNR4 or RNR3 or RNR2. alternative MetaNetX ID MNXR137337 (PR #220) | model.S(601,745) curated (PR #222)
- ADP + H+ + TRX1 → dADP + H2O + TRX1 disulphide in the nucleus. ribonucleotide reductase (EC 1.17.4.1), encoded by RNR1 or RNR4 or RNR3 or RNR2. alternative MetaNetX ID MNXR137337 (PR #220) | model.S(607,746) curated (PR #222)
- GDP + H+ + TRX1 → dGDP + H2O + TRX1 disulphide in the cytoplasm. ribonucleotide reductase (EC 1.17.4.1), encoded by RNR1 or RNR4 or RNR3 or RNR2. alternative MetaNetX ID MNXR137338 (PR #220) | model.S(601,749) curated (PR #222)
- GDP + H+ + TRX1 → dGDP + H2O + TRX1 disulphide in the nucleus. ribonucleotide reductase (EC 1.17.4.1), encoded by RNR1 or RNR4 or RNR3 or RNR2. alternative MetaNetX ID MNXR137338 (PR #220) | model.S(607,750) curated (PR #222)
- AMP + H2O → adenosine + phosphate in the cytoplasm. 5'-nucleotidase (AMP), no gene assigned.
- adenosine + H+ + H2O → ammonium + inosine in the cytoplasm. adenosine deaminase (EC 3.5.4.2), encoded by AAH1.
- adenosine + ATP → ADP + AMP + H+ in the cytoplasm. adenosine kinase (EC 2.7.1.20), encoded by ADO1.
- ATP + H+ + H2O → ammonium + ITP in the cytoplasm. ATP deamination, no gene assigned.
- H2O + ITP → H+ + IDP + phosphate in the cytoplasm. nucleoside triphosphatase (EC 3.6.1.5), encoded by YND1.
- H2O + IDP → H+ + IMP + phosphate in the cytoplasm. nucleoside diphosphatase (EC 3.6.1.5), encoded by YND1.
- ATP + IDP → ADP + ITP in the cytoplasm. nucleoside diphosphate kinase (EC 2.7.4.6), encoded by YNK1.
- ADP + H+ + H2O → ammonium + IDP in the cytoplasm. ADP deamination, no gene assigned.
- H2O + ADP-D-ribose 1''-phosphate ⇌ phosphate + ADP-ribose in the cytoplasm. ADP-ribose 1''-phosphate phosphatase (EC 3.1.3.84) (EC 3.2.2.-) ([Protein ADP-ribosylglutamate] hydrolase), encoded by POA1 or PDL32 [YMR087W]. added after new annotation (PR #142)
- H2O + ADP-ribose ⇌ AMP + 2 H+ + D-ribofuranose 5-phosphate in the cytoplasm. ADP-ribose pyrophosphatase (EC 3.6.1.13) (ADP-ribose diphosphatase) (ADP-ribose phosphohydrolase) (Adenosine diphosphoribose pyrophosphatase) (ADPR-PPase), encoded by YSA1. added after new annotation (PR #142)
- H2O + ribonucleoside 5'-triphosphate → diphosphate + H+ + ribonucleoside 5'-phosphate in the cytoplasm. nucleoside-triphosphate diphosphohydrolase (EC 3.6.1.9), encoded by HAM1. added after new annotation (PR #142)
- dTTP + H2O → diphosphate + dTMP + H+ in the cytoplasm. dTTP diphosphohydrolase (EC 3.6.1.9), encoded by HAM1. added after new annotation (PR #142)
- H2O + 2'-deoxyribonucleoside 5'-triphosphate ⇌ diphosphate + H+ + 2'-deoxyribonucleoside 5'-phosphate in the cytoplasm. Inosine triphosphate pyrophosphatase (ITPase) (Inosine triphosphatase) (EC 3.6.1.9) (Hydroxylaminopurine sensitivity protein 1) (Non-canonical purine NTP pyrophosphatase) (Non-standard purine NTP pyrophosphatase) (Nucleoside-triphosphate diphosphatase) (Nucleoside-triphosphate pyrophosphatase) (NTPase), encoded by HAM1. added after new annotation (PR #142)
- H2O + polyphosphate ⇌ H+ + 2 phosphate in the cytoplasm. Polyphosphate phosphohydrolase (EC 3.6.1.10, 3.6.1.-, 3.6.1.11), encoded by PPX1 or PPN1. added after new annotation (PR #142)
- H2O + 3'-GMP → guanosine + phosphate in the cytoplasm. Guanosine 3'-phosphate phosphohydrolase (EC 3.1.3.6), no gene assigned. added after the Biolog update (PR #149); rhea:27862;3'-GMP_P Source
- H2O + 3'-AMP → adenosine + phosphate in the cytoplasm. adenosine 3'-phosphate phosphohydrolase (EC 3.1.3.6), no gene assigned. added after the Biolog update (PR #149); rhea:27898;3'-AMP_P Source
- H2O + triphosphate → diphosphate + phosphate in the cytoplasm. Triphosphate phosphohydrolase (EC 3.6.1.25), encoded by PPX1 or PPN1. added after the Biolog update (PR #149); rhea:14157;triphosphate_P Source
- H2O + 2',3'-cyclic GMP → H+ + guanosine 2'-monophosphate in the cytoplasm. cyclic phosphodiesterase (EC 3.1.4.37), encoded by CPD1. added after the Biolog update (PR #149); rhea:37211;guanosine 2'-monophosphate_P Source
- H2O + guanosine 2'-monophosphate → guanosine + phosphate in the cytoplasm. alkaline phosphatase (EC 3.1.3.-), no gene assigned. added after the Biolog update (PR #149); metacyc:RXN-14512;guanosine 2'-monophosphate_P Source
- adenosine 2'-phosphate + H2O → adenosine + phosphate in the cytoplasm. alkaline phosphatase (EC 3.1.3.-), no gene assigned. added after the Biolog update (PR #149); rhea:37343;adenosine 2'-phosphate_P Source
- GTP → 3',5'-cyclic GMP + diphosphate in the cytoplasm. guanylate cyclase (EC 4.6.1.2), encoded by CYR1. New rxns from databases curation (PR #304)
- 3',5'-cyclic GMP + H2O → GMP + H+ in the cytoplasm. 3',5'-cyclic-nucleotide phosphodiesterase (EC 3.1.4.53), encoded by PDE2.
- H2O + P(1),P(3)-bis(5'-adenosyl) triphosphate → ADP + AMP + 2 H+ in the cytoplasm. bis(5'-adenosyl)-triphosphatase (EC 3.6.1.29), encoded by HNT2. New rxns from databases curation (PR #304)

Genes: PDE1, PDE2, ISN1, ADE6, AAH1, APT2, APT1, ADO1, AMD1, CYR1, FAP7, ADK1, ADK2, ADE13, ADE12, DAL2, DAL1, HNT2, APA2, APA1, GUK1, ADE8, GUA1, GUD1, HPT1, IMD2, IMD3, IMD4, ADE16, ADE17, YND1, YNK1, FUN12, DNM1, GDA1, ADE57, ADE1, ADE2, ADE4, PNP1, TRX2, RNR1, RNR4, RNR3, RNR2, DAL3, XPT1, YGK1, YBR242W, PHM8, POA1, PDL32, YSA1, HAM1, PPX1, PPN1, CPD1